C5-Branched dibasic acid metabolism in Acidimicrobium ferrooxidans (strain DSM 10331 / JCM 15462 / NBRC 103882 / ICP)
Subsystem of Path2Models BMID000000141888, a genome-scale metabolic model of Acidimicrobium ferrooxidans (strain DSM 10331 / JCM 15462 / NBRC 103882 / ICP). It holds 5 reactions and 9 genes.
The model assigns no subsystems; reactions are grouped by the KEGG pathway of their KEGG reaction, so a group may be only a fragment of its pathway. Arrows are two-way because the pipeline did not curate directions.

reaction | equation | compartment | EC | gene rule | PMID
MNXR15483_i: R03898 | H2O + citraconate(2-) ⇌ D-erythro-3-methylmalate(2-) | intracellular | 4.2.1.35 | Afer_1533 or Afer_1534 | -
MNXR14719_i: (2R,3S)-3-methylmalate:NAD+ oxidoreductase | NADH(2-) + CO(2) + 2-oxobutanoate ⇌ D-erythro-3-methylmalate(2-) + NAD(+) | intracellular | 1.1.1.85, 1.1.1.n5 | Afer_1536 | -
MNXR7636_i: (R)-2-Methylmalate hydro-lyase | H2O + citraconate(2-) ⇌ D-citramalate(2-) | intracellular | 4.2.1.35 | Afer_1533 or Afer_1534 | -
MNXR392_i: pyruvate:pyruvate acetaldehydetransferase (decarboxylating) | H(+) + 2 pyruvate ⇌ CO(2) + 2-acetyllactate | intracellular | 2.2.1.6, 4.1.3.18 | Afer_1546 or Afer_1547 or Afer_1601 or MetaCyc_GHMR_1585_MONOMER | -
MNXR3139_i: Itaconate:CoA ligase (ADP-forming) | CoA + itaconate(2-) + ATP ⇌ itaconyl-CoA(5-) + ADP + phosphate | intracellular | 6.2.1.5 | Afer_0319 or Afer_0320 | -

Genes: Afer_1533, Afer_1534, Afer_1536, Afer_1546, Afer_1547, Afer_1601, MetaCyc_GHMR_1585_MONOMER, Afer_0319, Afer_0320